Cardiolipin Biosynthesis CL(a-13:0/i-15:0/18:0/a-21:0) (SMP0396036)

Organism: Homo sapiens
Category: Metabolite Pathway / Metabolic

Description
Cardiolipin (CL) is an important component of the inner mitochondrial membrane where it constitutes about 20% of the total lipid composition. It is essential for the optimal function of numerous enzymes that are involved in mitochondrial energy metabolism (Wikipedia). Cardiolipin biosynthesis occurs mainly in the mitochondria, but there also exists an alternative synthesis route for CDP-diacylglycerol that takes place in the endoplasmic reticulum. This second route may supplement this pathway. All membrane-localized enzymes are coloured dark green in the image. First, dihydroxyacetone phosphate (or glycerone phosphate) from glycolysis is used by the cytosolic enzyme glycerol-3-phosphate dehydrogenase [NAD(+)] to synthesize sn-glycerol 3-phosphate. Second, the mitochondrial outer membrane enzyme glycerol-3-phosphate acyltransferase esterifies an acyl-group to the sn-1 position of sn-glycerol 3-phosphate to form 1-acyl-sn-glycerol 3-phosphate (lysophosphatidic acid or LPA). Third, the enzyme 1-acyl-sn-glycerol-3-phosphate acyltransferase converts LPA into phosphatidic acid (PA or 1,2-diacyl-sn-glycerol 3-phosphate) by esterifying an acyl-group to the sn-2 position of the glycerol backbone. PA is then transferred to the inner mitochondrial membrane to continue cardiolipin synthesis. Fourth, magnesium-dependent phosphatidate cytidylyltransferase catalyzes the conversion of PA into CDP-diacylglycerol. Fifth, CDP-diacylglycerol--glycerol-3-phosphate 3-phosphatidyltransferase synthesizes phosphatidylglycerophosphate (PGP). Sixth, phosphatidylglycerophosphatase and protein-tyrosine phosphatase dephosphorylates PGP to form phosphatidylglycerol (PG). Last, cardiolipin synthase catalyzes the synthesis of cardiolipin by transferring a phosphatidyl group from a second CDP-diacylglycerol to PG. It requires a divalent metal cation cofactor.

Reactions among these elements
1. Dihydroxyacetone phosphate + NADH => Glycerol 3-phosphate + NAD; catalysed by Glycerol-3-phosphate dehydrogenase [NAD(+)], cytoplasmic (GPD1)
2. Anteisotridecanoyl-CoA + Glycerol 3-phosphate => Coenzyme A + LysoPA(a-13:0/0:0); catalysed by Glycerol-3-phosphate acyltransferase (GPAM)
3. LysoPA(a-13:0/0:0) + Isopentadecanoyl-CoA => PA(a-13:0/i-15:0) + Coenzyme A; catalysed by 1-Acyl-sn-glycerol-3-phosphate acyltransferase epsilon (AGPAT5)
4. Cytidine triphosphate + PA(a-13:0/i-15:0) => Pyrophosphate + CDP-DG(a-13:0/i-15:0); catalysed by Phosphatidate cytidylyltransferase 2 (CDS2)
5. CDP-DG(a-13:0/i-15:0) + Glycerol 3-phosphate => PGP(a-13:0/i-15:0) + Cytidine monophosphate; catalysed by CDP-diacylglycerol--glycerol-3-phosphate 3-phosphatidyltransferase, mitochondrial (PGS1)

Proteins
Glycerol-3-phosphate dehydrogenase [NAD(+)], cytoplasmic (GPD1, P21695); 1-Acyl-sn-glycerol-3-phosphate acyltransferase epsilon (AGPAT5, Q9NUQ2); Phosphatidate cytidylyltransferase 2 (CDS2, O95674); CDP-diacylglycerol--glycerol-3-phosphate 3-phosphatidyltransferase, mitochondrial (PGS1, Q32NB8); Phosphatidylglycerophosphatase and protein-tyrosine phosphatase 1 (PTPMT1, Q8WUK0); Cardiolipin synthase (CRLS1, Q9UJA2); Glycerol-3-phosphate acyltransferase

Genes in the diagram
GPAM

Metabolites
Anteisotridecanoyl-CoA; CDP-DG(a-13:0/i-15:0); Coenzyme A; Cytidine monophosphate; Cytidine triphosphate; Dihydroxyacetone phosphate; Glycerol 3-phosphate; Hydrogen Ion; Isopentadecanoyl-CoA; LysoPA(a-13:0/0:0); NAD; NADH; PA(a-13:0/i-15:0); PG(16:0/16:0); PGP(a-13:0/i-15:0); Phosphate; Pyrophosphate; Water

References
PMID 16678169, PMID 21173190, PMID 22409430, PMID 18238778, PMID 24549054, PMID 7772607, PMID 14702039, PMID 17974005